AGORA2 Helicobacter pylori ELS37: Respiration
Organism: Helicobacter pylori ELS37
6 reactions and 6 genes.
Reactions are grouped by the subsystem they have in other AGORA2 strains.

1. ATP synthase (four protons for one ATP), periplasmatic (ATPS4pp)
   ADP [cytoplasm] + 4 H+ [periplasm] + phosphate [cytoplasm] → ATP [cytoplasm] + H2O [cytoplasm] + 3 H+ [cytoplasm]

2. cytochrome-c oxidase (2 protons) (CYO1b), EC 1.9.3.1
   2 Ferrocytochrome C + 2 H+ + 0.5 O2 → 2 Ferricytochrome c + H2O  (cytoplasm)
   Genes: HPELS_RS00755 or HPELS_RS00750 or HPELS_RS00745 or HPELS_RS00740

3. Cytochrome oxidase, proton pump (Menaquinol), periplasmatic (CYOmqpp)
   4 H+ [cytoplasm] + Menaquinol 8 [cytoplasm] + 0.5 O2 [cytoplasm] → H2O [cytoplasm] + 4 H+ [periplasm] + Menaquinone 8 [cytoplasm]

4. Fe2 NAD oxidoreductase (FE2DH)
   2 Fe2+ + H+ + NAD+ ⇌ 2 Fe3+ + NADH  (cytoplasm)
   Genes: HPELS_RS05365

5. flavin reductase (NAD) (FLVRx), EC 1.5.1.36, 1.5.1.41
   H+ + NADH + Riboflavin → NAD+ + Reduced riboflavin  (cytoplasm)
   Genes: HPELS_RS03580

6. NADH dehydrogenase (ubiquinone-8 & 3.5 protons), periplasmatic (NADH6pp)
   4.5 H+ [cytoplasm] + NADH [cytoplasm] + Ubiquinone-8 [cytoplasm] → 3.5 H+ [periplasm] + NAD+ [cytoplasm] + Ubiquinol-8 [cytoplasm]